Path2Models BMID000000142699: Ubiquinone and other terpenoid-quinone biosynthesis
Organism: Helicobacter pylori Shi112
9 reactions and 5 genes.
The model assigns no subsystems; reactions are grouped by the KEGG pathway of their KEGG reaction, so a group may be only a fragment of its pathway. Arrows are two-way because the pipeline did not curate directions.

reaction | equation | compartment | EC | gene rule | PMID
MNXR59754_i: 4-hydroxy-3-polyprenylbenzoate carboxy-lyase | H(+) + 4-Hydroxy-3-polyprenylbenzoate ⇌ CO(2) + 2-Polyprenylphenol | intracellular | 4.1.1.- | HPSH112_05235 or HPSH112_07475 | -
MNXR3978_i: 3-octaprenyl-4-hydroxybenzoate carboxy-lyase | H(+) + 4-hydroxy-3-octaprenylbenzoate ⇌ CO(2) + 2-octaprenylphenol | intracellular | 4.1.1.- | HPSH112_05235 or HPSH112_07475 | -
MNXR60302_i: R06859 | H(+) + Phylloquinone + S-adenosyl-L-homocysteine ⇌ S-adenosyl-L-methionine + demethylphylloquinone | intracellular | 2.1.1.163 | HPSH112_07510 | -
MNXR59755_i: S-adenosyl-L-methione:demethylmenaquinone methyltransferase | H(+) + S-adenosyl-L-homocysteine + Menaquinone ⇌ S-adenosyl-L-methionine + 2-Demethylmenaquinone | intracellular | 2.1.1.163 | HPSH112_07510 | -
MNXR60917_i: R08774 | S-adenosyl-L-homocysteine + 2-Polyprenyl-3-methyl-6-methoxy-1,4-benzoquinone ⇌ S-adenosyl-L-methionine + 2-Polyprenyl-6-methoxy-1,4-benzoquinone | intracellular | 2.1.1.201 | HPSH112_07510 | -
MNXR56039_i: methyltransferase | H(+) + S-adenosyl-L-homocysteine + 2-Octaprenyl-3-methyl-6-methoxy-1,4-benzoquinone ⇌ S-adenosyl-L-methionine + 6-methoxy-2-octaprenyl-1,4-benzoquinone | intracellular | 2.1.1.163, 2.1.1.201 | HPSH112_07510 | -
MNXR32524_i: L-tyrosine:2-oxoglutarate aminotransferase | 2-oxoglutarate + L-tyrosine zwitterion ⇌ 3-(4-hydroxyphenyl)pyruvate + L-glutamate | intracellular | 2.6.1.1, 2.6.1.5, 2.6.1.57, 2.6.1.9 | HPSH112_03655 | -
MNXR59756_i: Polyisopentenylpyrolinate:4-hydroxybenzoate nonaprenyltransferase | H(+) + diphosphate(3-) + 4-Hydroxy-3-polyprenylbenzoate ⇌ 4-hydroxybenzoate + all-trans-Polyprenyl diphosphate | intracellular | 2.5.1.-, 2.5.1.39 | HPSH112_06820 | -
MNXR55621_i: all-trans-octaprenyl-diphosphate:4-hydroxybenzoate 3-octaprenyltransferase | 4-hydroxybenzoate + all-trans-Octaprenyl diphosphate ⇌ diphosphate(3-) + 4-hydroxy-3-octaprenylbenzoate | intracellular | 2.5.1.-, 2.5.1.39 | HPSH112_06820 | -